output_orthofinder_from_UTI89 (PaulineGHG/aucomana): adenosine nucleotides degradation I
Organism: an organism or community that the file does not name
6 reactions and 11 genes.

- NAD+ + IMP + H2O <=> XMP + NADH + H+ in the cytosol. inosine-5'-monophosphate dehydrogenase, encoded by (ECIAI1_3345) or (ECIAI1_0642) or (ECIAI1_2800) or (ECIAI1_2560).
- XMP + H2O => xanthosine + phosphate in the cytosol. UDP-sugar hydrolase (5'-nucleotidase), encoded by ECIAI1_0483.
- xanthosine + H2O => D-ribofuranose + xanthine in the cytosol. hypothetical protein YeiK, encoded by (ECIAI1_0031) or (ECIAI1_2242).
- xanthine + H2O + NAD+ <=> urate + NADH + H+ in the cytosol. xanthine dehydrogenase, molybdenum binding subunit, encoded by (ECIAI1_2987) or (ECIAI1_2988) or (ECIAI1_2986) or (ECIAI1_2995).
- IMP + H2O => inosine + phosphate in the cytosol. UDP-sugar hydrolase (5'-nucleotidase), encoded by ECIAI1_0483.
- hypoxanthine + NAD+ + H2O => xanthine + NADH + H+ in the cytosol. xanthine dehydrogenase, molybdenum binding subunit, encoded by (ECIAI1_2987) or (ECIAI1_2988) or (ECIAI1_2986) or (ECIAI1_2995).

Genes: ECIAI1_3345, ECIAI1_0642, ECIAI1_2800, ECIAI1_2560, ECIAI1_0483, ECIAI1_2987, ECIAI1_2988, ECIAI1_2986, ECIAI1_2995, ECIAI1_0031, ECIAI1_2242